AGORA2 Erysipelotrichaceae nov ERR1022417: Glutamate metabolism
Organism: Erysipelotrichaceae nov ERR1022417
5 reactions and 7 genes.

- D-Glutamate <=> L-glutamate in the cytosol. glutamate racemase (EC 5.1.1.3), encoded by ERR1022417.contigs.RAST.CDS.961.
- ATP + L-glutamate + Ammonium => ADP + L-glutamine + H+ + phosphate in the cytosol. Glutamine Synthetase (EC 6.3.1.2), encoded by ERR1022417.contigs.RAST.CDS.2658.
- L-glutamine + H2O => L-glutamate + Ammonium in the cytosol. glutaminase (EC 1.4.1.13, 1.4.7.1, 3.5.1.2, 3.5.1.38, 4.3.3.6, 6.3.4.2, 6.3.5.2, 6.3.5.4, 6.3.5.5), encoded by ERR1022417.contigs.RAST.CDS.2665.
- L-glutamate + H2O + NADP+ <=> 2-Oxoglutarate + H+ + NADPH + Ammonium in the cytosol. glutamate dehydrogenase (NADP) (EC 1.4.1.4), encoded by ERR1022417.contigs.RAST.CDS.1989.
- 2 L-glutamate + NADP+ <=> 2-Oxoglutarate + L-glutamine + H+ + NADPH in the cytosol. L-Glutamate:NADP+ oxidoreductase (transaminating) (EC 1.4.1.13), encoded by unknown gene and (ERR1022417.contigs.RAST.CDS.611 or ERR1022417.contigs.RAST.CDS.1246 or ERR1022417.contigs.RAST.CDS.2988).